One subsystem of AGORA2 Anaerotruncus nov ERR2221396, a genome-scale metabolic model of Anaerotruncus nov ERR2221396, version 2.01: 3 reactions and 2 genes.

- Guanine + 5-Phospho-alpha-D-ribose 1-diphosphate -> GMP + Diphosphate in the cytosol. Guanine Phosphoribosyltransferase (EC 2.4.2.22, 2.4.2.7, 2.4.2.8), encoded by ERR2221396.contigs.RAST.CDS.921.
- Hypoxanthine + 5-Phospho-alpha-D-ribose 1-diphosphate -> IMP + Diphosphate in the cytosol. Hypoxanthine Phosphoribosyltransferase (Hypoxanthine) (EC 2.4.2.8), encoded by ERR2221396.contigs.RAST.CDS.921.
- 5-Phospho-alpha-D-ribose 1-diphosphate + uracil -> Diphosphate + UMP in the cytosol. uracil phosphoribosyltransferase (EC 2.4.2.9), encoded by unknown gene and ERR2221396.contigs.RAST.CDS.3221.

Genes: ERR2221396.contigs.RAST.CDS.921, ERR2221396.contigs.RAST.CDS.3221

Subsystem: Nucleotide salvage pathway